Organism: Saccharomyces cerevisiae S288C
Source: YMDB

## Reactions of these enzymes among the pathway's metabolites
1. PA(14:1(11Z)/14:1(11Z)) + Hydrogen Ion + Cytidine triphosphate => Pyrophosphate + CDP-DG(14:1(11Z)/14:1(11Z)); enzyme: Phosphatidate cytidylyltransferase (CDS1), Phosphatidate cytidylyltransferase, mitochondrial (TAM41)
2. CDP-DG(14:1(11Z)/14:1(11Z)) + Glycerol 3-phosphate => PGP(16:0/16:0) + Hydrogen Ion + Cytidine monophosphate; enzyme: CDP-diacylglycerol--glycerol-3-phosphate 3-phosphatidyltransferase (PGS1)
3. PGP(16:0/16:0) + water => phosphate + PG(16:0/16:0); enzyme: Phosphatidylglycerophosphatase GEP4, mitochondrial (GEP4)
4. PG(16:0/16:0) + CDP-DG(15:0/29:0) => Cytidine monophosphate + Hydrogen Ion + CL(14:1(11Z)/14:1(11Z)/15:0/29:0); enzyme: Cardiolipin synthase (CRD1)
5. CL(14:1(11Z)/14:1(11Z)/15:0/29:0) => 1-MLCL(0:0/16:0/16:0/16:0); enzyme: Cld1p (N1P9W4)
6. 2-MLCL(16:0/16:0/16:0/0:0) => CL(14:1(11Z)/14:1(11Z)/15:0/29:0); enzyme: Taz1p (N1NWI7)

## Proteins
Probable 1-acyl-sn-glycerol-3-phosphate acyltransferase (SLC1, YDL052C, P33333); Glycerol-3-phosphate O-acyltransferase 1 (GPT1, YBL011W, P32784); Glycerol-3-phosphate O-acyltransferase 2 (GPT2, YKR067W, P36148); Lysophospholipid acyltransferase (ALE1, YOR175C, Q08548); CDP-diacylglycerol--glycerol-3-phosphate 3-phosphatidyltransferase (PGS1, YCL004W, P25578); Phosphatidate cytidylyltransferase (CDS1, YBR029C, P38221); Cardiolipin synthase (CRD1, YDL142C, Q07560); Lipase 5 (TGL5, YOR081C, Q12043); Lipase 4 (TGL4, YKR089C, P36165); Phosphatidylglycerophosphatase GEP4, mitochondrial (GEP4, YHR100C, P38812); Taz1p (N1NWI7); Cld1p (N1P9W4); Mitochondrial distribution and morphology protein 35 (MDM35, YKL053C-A, O60200); Mitochondrial distribution and morphology protein 10 (MDM10, YAL010C, P18409); Maintenance of mitochondrial morphology protein 1 (MMM1, YLL006W, P41800); Mitochondrial distribution and morphology protein 34 (MDM34, YGL219C, P53083); Phosphatidate cytidylyltransferase, mitochondrial (TAM41, YGR046W, P53230); Protein UPS1, mitochondrial (UPS1, YLR193C, Q05776); Lysophosphatidic acid:oleoyl-CoA acyltransferase 1 (LOA1, YPR139C, Q06508); Mitochondrial distribution and morphology protein 12 (MDM12, YOL009C, Q92328)

## Metabolites
Coenzyme A; Glycerol 3-phosphate; Pyrophosphate; LPA(16:0/0:0); Cytidine triphosphate; Palmityl-CoA; Dihydroxyacetone phosphate; Cytidine monophosphate; NADPH; NADP; hexadec-2-enoyl-CoA; palmitoyl-CoA; hydron; water; phosphate; PA(16:0/16:1(9Z)); CL(14:1(11Z)/14:1(11Z)/15:0/29:0); 1-MLCL(0:0/16:0/16:0/16:0); 2-MLCL(16:0/16:0/16:0/0:0); CDP-DG(14:1(11Z)/14:1(11Z)); CDP-DG(15:0/29:0); PA(14:1(11Z)/14:1(11Z)); PGP(16:0/16:0); PG(16:0/16:0); Glycerone phosphate

Pathway: Cardiolipin Biosynthesis CL(14:1(11Z)/14:1(11Z)/15:0/29:0) (PW009369)